One subsystem of AGORA2 Staphylococcus aureus subsp aureus JH9, a genome-scale metabolic model of Staphylococcus aureus subsp aureus JH9, version 2.01: 17 reactions and 16 genes.

1. ATP phosphoribosyltransferase, EC 2.4.2.17
   ATP + 5-Phospho-alpha-D-ribose 1-diphosphate => Diphosphate + 1-(5-Phosphoribosyl)-ATP  (cytosol)
   Genes: 359786.13.2851_2.peg

2. phosphoribosyl-ATP pyrophosphatase, EC 3.6.1.31
   H2O + 1-(5-Phosphoribosyl)-ATP => H+ + Diphosphate + 1-(5-Phosphoribosyl)-AMP  (cytosol)
   Genes: 359786.13.2843_5_4.peg

3. phosphoribosyl-AMP cyclohydrolase, EC 3.5.4.19
   H2O + 1-(5-Phosphoribosyl)-AMP => 1-(5-Phosphoribosyl)-5-[(5-phosphoribosylamino)methylideneamino]imidazole-4-carboxamide  (cytosol)
   Genes: 359786.13.2843_5_4.peg

4. 1-(5-phosphoribosyl)-5-[(5-phosphoribosylamino)methylideneamino)imidazole-4-carboxamide isomerase, EC 5.3.1.16
   1-(5-Phosphoribosyl)-5-[(5-phosphoribosylamino)methylideneamino]imidazole-4-carboxamide <=> 5-[(5-phospho-1-deoxyribulos-1-ylamino)methylideneamino]-1-(5-phosphoribosyl)imidazole-4-carboxamide  (cytosol)
   Genes: 359786.13.2845_6.peg

5. Imidazole-glycerol-3-phosphate synthase, EC 2.4.2.-
   L-glutamine + 5-[(5-phospho-1-deoxyribulos-1-ylamino)methylideneamino]-1-(5-phosphoribosyl)imidazole-4-carboxamide => 5-Amino-1-(5-Phospho-D-ribosyl)imidazole-4-carboxamide + D-erythro-1-(Imidazol-4-yl)glycerol 3-phosphate + L-glutamate + H+  (cytosol)
   Genes: 359786.13.2846_7.peg

6. imidazoleglycerol-phosphate dehydratase, EC 4.2.1.19
   D-erythro-1-(Imidazol-4-yl)glycerol 3-phosphate => H2O + 3-(Imidazol-4-yl)-2-oxopropyl phosphate  (cytosol)
   Genes: 359786.13.2847_8.peg

7. Histidinol-phosphate aminotransferase (EC 2.6.1.9)
   2-Oxoglutarate + L-Histidinol phosphate <=> L-glutamate + 3-(Imidazol-4-yl)-2-oxopropyl phosphate  (cytosol)
   Genes: SAURJH9_RS03995 and SAURJH9_RS14715

8. histidinol-phosphatase, EC 3.1.3.15
   H2O + L-Histidinol phosphate => L-Histidinol + phosphate  (cytosol)

9. histidinol dehydrogenase, EC 1.1.1.23
   H2O + L-Histidinol + 2 NAD+ => 3 H+ + L-histidine + 2 NADH  (cytosol)
   Genes: 359786.13.2849_15.peg

10. Histidase, EC 4.3.1.3
   L-histidine => Ammonium + Urocanate  (cytosol)
   Genes: SAURJH9_RS00040

11. Urocanase, EC 4.2.1.49
   H2O + Urocanate => 4-Imidazolone-5-propanoate  (cytosol)
   Genes: SAURJH9_RS12815

12. Imidazolonepropionase, EC 3.5.2.7
   4-Imidazolone-5-propanoate + H2O => N-Formimidoyl-L-glutamate + H+  (cytosol)
   Genes: SAURJH9_RS12810

13. formimidoylglutamase, EC 3.5.3.8
   N-Formimidoyl-L-glutamate + H2O + H+ => Formamide + L-glutamate  (cytosol)
   Genes: SAURJH9_RS12830

14. L-histidinol:NAD+ oxidoreductase
   L-Histidinol + NAD+ <=> H+ + L-Histidinal + NADH  (cytosol)
   Genes: SAURJH9_RS14720

15. L-histidinal:NAD+ oxidoreductase
   H2O + L-Histidinal + NAD+ => 2 H+ + L-histidine + NADH  (cytosol)
   Genes: SAURJH9_RS14720

16. Imidazole Acetaldeyde Dehydrogenase, EC 1.2.1.3
   H2O + imidazole-4-acetaldehyde + NAD+ => 2 H+ + imidazol-4-ylacetate + NADH  (cytosol)
   Genes: SAURJH9_RS10735 or SAURJH9_RS11710

17. iad[c] amidohydrolase, EC 3.5.1.4
   H2O + Indole-3-acetamide => indole-3-acetate + Ammonium  (cytosol)
   Genes: SAURJH9_RS11210

Genes: 359786.13.2851_2.peg, SAURJH9_RS12830, SAURJH9_RS00040, 359786.13.2849_15.peg, SAURJH9_RS14720, SAURJH9_RS03995, SAURJH9_RS14715, 359786.13.2846_7.peg, 359786.13.2847_8.peg, SAURJH9_RS10735, SAURJH9_RS11710, SAURJH9_RS11210, SAURJH9_RS12810, 359786.13.2843_5_4.peg, 359786.13.2845_6.peg, SAURJH9_RS12815

Subsystem: Histidine metabolism